One subsystem of AGORA2 Escherichia coli 95 0943, a genome-scale metabolic model of Escherichia coli 95 0943, version 2.01: 1140 reactions (part 5 of 5).

925. SKF 104557  (N-Despropyl Ropinirole) diffusion extracellular to periplasm
   SKF 104557 (N-Despropyl Ropinirole) [extracellular space] <=> SKF 104557 (N-Despropyl Ropinirole) [periplasm]

926. SKF 96990 Glucuronide diffusion extracellular to periplasm
   SKF 96990 Glucuronide [extracellular space] <=> SKF 96990 Glucuronide [periplasm]

927. Glucuronate transport in via proton symport SKF 96990 Glucuronide, periplasmatic
   H+ [periplasm] + SKF 96990 Glucuronide [periplasm] => H+ [cytosol] + SKF 96990 Glucuronide [cytosol]

928. beta-glucuronidase reaction product export SKF 96990, periplasmatic
   SKF 96990 [cytosol] => SKF 96990 [periplasm]

929. SKF 96990 diffusion extracellular to periplasm
   SKF 96990 [extracellular space] <=> SKF 96990 [periplasm]

930. SKF 89124 Glucuronide diffusion extracellular to periplasm
   SKF 89124 Glucuronide [extracellular space] <=> SKF 89124 Glucuronide [periplasm]

931. Glucuronate transport in via proton symport SKF 89124 Glucuronide, periplasmatic
   H+ [periplasm] + SKF 89124 Glucuronide [periplasm] => H+ [cytosol] + SKF 89124 Glucuronide [cytosol]

932. beta-glucuronidase reaction product export Hydroxy Ropinirole, periplasmatic
   Hydroxy Ropinirole [cytosol] => Hydroxy Ropinirole [periplasm]

933. Hydroxy Ropinirole diffusion extracellular to periplasm
   Hydroxy Ropinirole [extracellular space] <=> Hydroxy Ropinirole [periplasm]

934. rosuvastatin-glucuronide diffusion extracellular to periplasm
   rosuvastatin-glucuronide [extracellular space] <=> rosuvastatin-glucuronide [periplasm]

935. Glucuronate transport in via proton symport rosuvastatin-glucuronide, periplasmatic
   H+ [periplasm] + rosuvastatin-glucuronide [periplasm] => H+ [cytosol] + rosuvastatin-glucuronide [cytosol]

936. beta-glucuronidase reaction product export rosuvastatin, periplasmatic
   rosuvastatin [cytosol] => rosuvastatin [periplasm]

937. rosuvastatin diffusion extracellular to periplasm
   rosuvastatin [extracellular space] <=> rosuvastatin [periplasm]

938. R-6-Hydroxywarfarin Glucuronate diffusion extracellular to periplasm
   R-6-Hydroxywarfarin Glucuronate [extracellular space] <=> R-6-Hydroxywarfarin Glucuronate [periplasm]

939. Glucuronate transport in via proton symport R-6-Hydroxywarfarin Glucuronate, periplasmatic
   R-6-Hydroxywarfarin Glucuronate [periplasm] + H+ [periplasm] => R-6-Hydroxywarfarin Glucuronate [cytosol] + H+ [cytosol]

940. beta-glucuronidase reaction product export R-6-Hydroxywarfarin, periplasmatic
   R-6-Hydroxywarfarin [cytosol] => R-6-Hydroxywarfarin [periplasm]

941. R-6-Hydroxywarfarin diffusion extracellular to periplasm
   R-6-Hydroxywarfarin [extracellular space] <=> R-6-Hydroxywarfarin [periplasm]

942. R-7-Hydroxy Warfarin Glucuronate diffusion extracellular to periplasm
   R-7-Hydroxy Warfarin Glucuronate [extracellular space] <=> R-7-Hydroxy Warfarin Glucuronate [periplasm]

943. Glucuronate transport in via proton symport R-7-Hydroxy Warfarin Glucuronate, periplasmatic
   R-7-Hydroxy Warfarin Glucuronate [periplasm] + H+ [periplasm] => R-7-Hydroxy Warfarin Glucuronate [cytosol] + H+ [cytosol]

944. beta-glucuronidase reaction product export R-7-Hydroxywarfarin, periplasmatic
   R-7-Hydroxywarfarin [cytosol] => R-7-Hydroxywarfarin [periplasm]

945. R-7-Hydroxywarfarin diffusion extracellular to periplasm
   R-7-Hydroxywarfarin [extracellular space] <=> R-7-Hydroxywarfarin [periplasm]

946. R-8-Hydroxywarfarin Glucuronate diffusion extracellular to periplasm
   R-8-Hydroxywarfarin Glucuronate [extracellular space] <=> R-8-Hydroxywarfarin Glucuronate [periplasm]

947. Glucuronate transport in via proton symport R-8-Hydroxywarfarin Glucuronate, periplasmatic
   R-8-Hydroxywarfarin Glucuronate [periplasm] + H+ [periplasm] => R-8-Hydroxywarfarin Glucuronate [cytosol] + H+ [cytosol]

948. beta-glucuronidase reaction product export R-8-Hydroxywarfarin, periplasmatic
   R-8-Hydroxywarfarin [cytosol] => R-8-Hydroxywarfarin [periplasm]

949. R-8-Hydroxywarfarin diffusion extracellular to periplasm
   R-8-Hydroxywarfarin [extracellular space] <=> R-8-Hydroxywarfarin [periplasm]

950. Salicin diffusion extracellular to periplasm
   Salicin [extracellular space] <=> Salicin [periplasm]

951. salicin transport via PEP:Pyr PTS, periplasmatic
   Phosphoenolpyruvate [cytosol] + Salicin [periplasm] => Pyruvate [cytosol] + Salicin 6-phosphate [cytosol]

952. D-glucitol diffusion extracellular to periplasm
   D-glucitol [extracellular space] <=> D-glucitol [periplasm]

953. D sorbitol transport via PEPPyr PTS, periplasmatic
   Phosphoenolpyruvate [cytosol] + D-glucitol [periplasm] => Pyruvate [cytosol] + D-Sorbitol 6-phosphate [cytosol]

954. beta-glucuronidase reaction product export Sb-611855 (Intermediate Of M3), periplasmatic
   Sb-611855 (Intermediate Of M3) [cytosol] => Sb-611855 (Intermediate Of M3) [periplasm]

955. Sb-611855 (Intermediate Of M3) diffusion extracellular to periplasm
   Sb-611855 (Intermediate Of M3) [extracellular space] <=> Sb-611855 (Intermediate Of M3) [periplasm]

956. beta-glucuronidase reaction product export Sb_Y (Intermediate Of M4), periplasmatic
   Sb_Y (Intermediate Of M4) [cytosol] => Sb_Y (Intermediate Of M4) [periplasm]

957. Sb_Y (Intermediate Of M4) diffusion extracellular to periplasm
   Sb_Y (Intermediate Of M4) [extracellular space] <=> Sb_Y (Intermediate Of M4) [periplasm]

958. SCH 488128 diffusion extracellular to periplasm
   SCH 488128 [extracellular space] <=> SCH 488128 [periplasm]

959. Glucuronate transport in via proton symport SCH 488128, periplasmatic
   H+ [periplasm] + SCH 488128 [periplasm] => H+ [cytosol] + SCH 488128 [cytosol]

960. SCH 57871 Glucuronide diffusion extracellular to periplasm
   SCH 57871 Glucuronide [extracellular space] <=> SCH 57871 Glucuronide [periplasm]

961. Glucuronate transport in via proton symport SCH 57871 Glucuronide, periplasmatic
   H+ [periplasm] + SCH 57871 Glucuronide [periplasm] => H+ [cytosol] + SCH 57871 Glucuronide [cytosol]

962. beta-glucuronidase reaction product export SCH 57871, periplasmatic
   SCH 57871 [cytosol] => SCH 57871 [periplasm]

963. SCH 57871 diffusion extracellular to periplasm
   SCH 57871 [extracellular space] <=> SCH 57871 [periplasm]

964. selenite diffusion extracellular to periplasm
   selenite [extracellular space] <=> selenite [periplasm]

965. selenate diffusion extracellular to periplasm
   selenate [extracellular space] <=> selenate [periplasm]

966. D-serine diffusion extracellular to periplasm
   D-serine [extracellular space] <=> D-serine [periplasm]

967. d_Serine transport via proton symport, periplasmatic
   H+ [periplasm] + D-serine [periplasm] <=> H+ [cytosol] + D-serine [cytosol]

968. L-serine diffusion extracellular to periplasm
   L-serine [extracellular space] <=> L-serine [periplasm]

969. Major Facilitator (Mfs) Tcdb:2.A.18.8.1, periplasmatic
   H+ [periplasm] + L-serine [periplasm] => H+ [cytosol] + L-serine [cytosol]

970. Major Facilitator (Mfs) Tcdb:2.A.1.44.1, periplasmatic
   L-serine [periplasm] <=> L-serine [cytosol]

971. Nw 1689 Acyl Glucuronide diffusion extracellular to periplasm
   Nw 1689 Acyl Glucuronide [extracellular space] <=> Nw 1689 Acyl Glucuronide [periplasm]

972. Glucuronate transport in via proton symport Nw 1689 Acyl Glucuronide, periplasmatic
   H+ [periplasm] + Nw 1689 Acyl Glucuronide [periplasm] => H+ [cytosol] + Nw 1689 Acyl Glucuronide [cytosol]

973. beta-glucuronidase reaction product export Nw 1689 (N-Dealkylated Safinamide), periplasmatic
   Nw 1689 (N-Dealkylated Safinamide) [cytosol] => Nw 1689 (N-Dealkylated Safinamide) [periplasm]

974. Nw 1689 (N-Dealkylated Safinamide) diffusion extracellular to periplasm
   Nw 1689 (N-Dealkylated Safinamide) [extracellular space] <=> Nw 1689 (N-Dealkylated Safinamide) [periplasm]

975. Sulfathiazole Glucuronide diffusion extracellular to periplasm
   Sulfathiazole Glucuronide [extracellular space] <=> Sulfathiazole Glucuronide [periplasm]

976. Glucuronate transport in via proton symport Sulfathiazole Glucuronide, periplasmatic
   H+ [periplasm] + Sulfathiazole Glucuronide [periplasm] => H+ [cytosol] + Sulfathiazole Glucuronide [cytosol]

977. beta-glucuronidase reaction product export Sulfathiazole, periplasmatic
   Sulfathiazole [cytosol] => Sulfathiazole [periplasm]

978. Sulfathiazole diffusion extracellular to periplasm
   Sulfathiazole [extracellular space] <=> Sulfathiazole [periplasm]

979. Siroheme diffusion extracellular to periplasm
   Siroheme [extracellular space] <=> Siroheme [periplasm]

980. Siroheme transport via ABC system, periplasmatic
   ATP [cytosol] + H2O [cytosol] + Siroheme [periplasm] => ADP [cytosol] + H+ [cytosol] + phosphate [cytosol] + Siroheme [cytosol]

981. simvastatin-acyl-glucuronide diffusion extracellular to periplasm
   simvastatin-acyl-glucuronide [extracellular space] <=> simvastatin-acyl-glucuronide [periplasm]

982. Glucuronate transport in via proton symport simvastatin-acyl-glucuronide, periplasmatic
   H+ [periplasm] + simvastatin-acyl-glucuronide [periplasm] => H+ [cytosol] + simvastatin-acyl-glucuronide [cytosol]

983. 2-Sulfamoylacetylphenol Glucuronide diffusion extracellular to periplasm
   2-Sulfamoylacetylphenol Glucuronide [extracellular space] <=> 2-Sulfamoylacetylphenol Glucuronide [periplasm]

984. Glucuronate transport in via proton symport 2-Sulfamoylacetylphenol Glucuronide, periplasmatic
   H+ [periplasm] + 2-Sulfamoylacetylphenol Glucuronide [periplasm] => H+ [cytosol] + 2-Sulfamoylacetylphenol Glucuronide [cytosol]

985. beta-glucuronidase reaction product export 2-Sulfamoylacetylphenol, periplasmatic
   2-Sulfamoylacetylphenol [cytosol] => 2-Sulfamoylacetylphenol [periplasm]

986. 2-Sulfamoylacetylphenol diffusion extracellular to periplasm
   2-Sulfamoylacetylphenol [extracellular space] <=> 2-Sulfamoylacetylphenol [periplasm]

987. beta-glucuronidase reaction product export simvastatin dihydroxy acid form, periplasmatic
   simvastatin dihydroxy acid form [cytosol] => simvastatin dihydroxy acid form [periplasm]

988. simvastatin dihydroxy acid form diffusion extracellular to periplasm
   simvastatin dihydroxy acid form [extracellular space] <=> simvastatin dihydroxy acid form [periplasm]

989. SN38 glucuronide diffusion extracellular to periplasm
   SN38 glucuronide [extracellular space] <=> SN38 glucuronide [periplasm]

990. Glucuronate transport in via proton symport SN38 glucuronide, periplasmatic
   H+ [periplasm] + SN38 glucuronide [periplasm] => H+ [cytosol] + SN38 glucuronide [cytosol]

991. beta-glucuronidase reaction product export SN-38 (active metabolite of irinotecan), periplasmatic
   SN-38 [cytosol] => SN-38 [periplasm]

992. SN-38 diffusion extracellular to periplasm
   SN-38 [extracellular space] <=> SN-38 [periplasm]

993. sulfate diffusion extracellular to periplasm
   sulfate [extracellular space] <=> sulfate [periplasm]

994. sulfate transport in via proton symport, periplasmatic
   H+ [periplasm] + sulfate [periplasm] <=> H+ [cytosol] + sulfate [cytosol]

995. sulfate transport via ABC system, periplasmatic, EC 3.6.3.25
   ATP [cytosol] + H2O [cytosol] + sulfate [periplasm] => ADP [cytosol] + H+ [cytosol] + phosphate [cytosol] + sulfate [cytosol]

996. Spermidine diffusion extracellular to periplasm
   Spermidine [extracellular space] <=> Spermidine [periplasm]

997. spermidine transport via ABC system, periplasmatic, EC 3.6.3.31
   ATP [cytosol] + H2O [cytosol] + Spermidine [periplasm] => ADP [cytosol] + H+ [cytosol] + phosphate [cytosol] + Spermidine [cytosol]

998. Sulfinpyrazone Glucuronide diffusion extracellular to periplasm
   Sulfinpyrazone Glucuronide [extracellular space] <=> Sulfinpyrazone Glucuronide [periplasm]

999. Glucuronate transport in via proton symport Sulfinpyrazone Glucuronide, periplasmatic
   H+ [periplasm] + Sulfinpyrazone Glucuronide [periplasm] => H+ [cytosol] + Sulfinpyrazone Glucuronide [cytosol]

1000. Sulfinpyrazone Sulfone Glucuronide diffusion extracellular to periplasm
   Sulfinpyrazone Sulfone Glucuronide [extracellular space] <=> Sulfinpyrazone Sulfone Glucuronide [periplasm]

1001. Glucuronate transport in via proton symport Sulfinpyrazone Sulfone Glucuronide, periplasmatic
   H+ [periplasm] + Sulfinpyrazone Sulfone Glucuronide [periplasm] => H+ [cytosol] + Sulfinpyrazone Sulfone Glucuronide [cytosol]

1002. beta-glucuronidase reaction product export Sulfinpyrazone Sulfone, periplasmatic
   Sulfinpyrazone Sulfone [cytosol] => Sulfinpyrazone Sulfone [periplasm]

1003. Sulfinpyrazone Sulfone diffusion extracellular to periplasm
   Sulfinpyrazone Sulfone [extracellular space] <=> Sulfinpyrazone Sulfone [periplasm]

1004. beta-glucuronidase reaction product export Sulfinpyrazone, periplasmatic
   Sulfinpyrazone [cytosol] => Sulfinpyrazone [periplasm]

1005. Sulfinpyrazone diffusion extracellular to periplasm
   Sulfinpyrazone [extracellular space] <=> Sulfinpyrazone [periplasm]

1006. Sitagliptin M3 (Ether Glucuronide Conjugate Of A Hydroxylated Derivative) diffusion extracellular to periplasm
   Sitagliptin M3 (Ether Glucuronide Conjugate Of A Hydroxylated Derivative) [extracellular space] <=> Sitagliptin M3 (Ether Glucuronide Conjugate Of A Hydroxylated Derivative) [periplasm]

1007. Glucuronate transport in via proton symport Sitagliptin M3 (Ether Glucuronide Conjugate Of A Hydroxylated Derivative), periplasm... <Preview truncated at 128 characters>
   H+ [periplasm] + Sitagliptin M3 (Ether Glucuronide Conjugate Of A Hydroxylated Derivative) [periplasm] => H+ [cytosol] + Sitagliptin M3 (Ether Glucuronide Conjugate Of A Hydroxylated Derivative) [cytosol]

1008. Sitagliptin M4 (N-Carbomyl Glucuronide Conjugate) diffusion extracellular to periplasm
   Sitagliptin M4 (N-Carbomyl Glucuronide Conjugate) [extracellular space] <=> Sitagliptin M4 (N-Carbomyl Glucuronide Conjugate) [periplasm]

1009. Glucuronate transport in via proton symport Sitagliptin M4 (N-Carbomyl Glucuronide Conjugate), periplasmatic
   H+ [periplasm] + Sitagliptin M4 (N-Carbomyl Glucuronide Conjugate) [periplasm] => H+ [cytosol] + Sitagliptin M4 (N-Carbomyl Glucuronide Conjugate) [cytosol]

1010. beta-glucuronidase reaction product export Sitagliptin, periplasmatic
   Sitagliptin [cytosol] => Sitagliptin [periplasm]

1011. Sitagliptin diffusion extracellular to periplasm
   Sitagliptin [extracellular space] <=> Sitagliptin [periplasm]

1012. Sucrose diffusion extracellular to periplasm
   Sucrose [extracellular space] <=> Sucrose [periplasm]

1013. sucrose transport via PEP:Pyr PTS, periplasmatic
   Phosphoenolpyruvate [cytosol] + Sucrose [periplasm] => Pyruvate [cytosol] + Sucrose 6-phosphate [cytosol]

1014. sulfoacetate diffusion extracellular to periplasm
   sulfoacetate [extracellular space] <=> sulfoacetate [periplasm]

1015. sulfoacetate transport via ABC system, periplasmatic
   ATP [cytosol] + H2O [cytosol] + sulfoacetate [periplasm] => ADP [cytosol] + H+ [cytosol] + phosphate [cytosol] + sulfoacetate [cytosol]

1016. S-4-Hydroxywarfarin Glucuronate diffusion extracellular to periplasm
   S-4-Hydroxywarfarin Glucuronate [extracellular space] <=> S-4-Hydroxywarfarin Glucuronate [periplasm]

1017. Glucuronate transport in via proton symport S-4-Hydroxywarfarin Glucuronate, periplasmatic
   S-4-Hydroxywarfarin Glucuronate [periplasm] + H+ [periplasm] => S-4-Hydroxywarfarin Glucuronate [cytosol] + H+ [cytosol]

1018. beta-glucuronidase reaction product export S-4-Hydroxywarfarin, periplasmatic
   S-4-Hydroxywarfarin [cytosol] => S-4-Hydroxywarfarin [periplasm]

1019. S-4-Hydroxywarfarin diffusion extracellular to periplasm
   S-4-Hydroxywarfarin [extracellular space] <=> S-4-Hydroxywarfarin [periplasm]

1020. S-6-Hydroxywarfarin Glucuronate diffusion extracellular to periplasm
   S-6-Hydroxywarfarin Glucuronate [extracellular space] <=> S-6-Hydroxywarfarin Glucuronate [periplasm]

1021. Glucuronate transport in via proton symport S-6-Hydroxywarfarin Glucuronate, periplasmatic
   S-6-Hydroxywarfarin Glucuronate [periplasm] + H+ [periplasm] => S-6-Hydroxywarfarin Glucuronate [cytosol] + H+ [cytosol]

1022. beta-glucuronidase reaction product export S-6-Hydroxywarfarin, periplasmatic
   S-6-Hydroxywarfarin [cytosol] => S-6-Hydroxywarfarin [periplasm]

1023. S-6-Hydroxywarfarin diffusion extracellular to periplasm
   S-6-Hydroxywarfarin [extracellular space] <=> S-6-Hydroxywarfarin [periplasm]

1024. D-Tagaturonate diffusion extracellular to periplasm
   D-Tagaturonate [extracellular space] <=> D-Tagaturonate [periplasm]

1025. D-Tagaturonate transport via ABC system, periplasmatic
   ATP [cytosol] + H2O [cytosol] + D-Tagaturonate [periplasm] => ADP [cytosol] + H+ [cytosol] + phosphate [cytosol] + D-Tagaturonate [cytosol]

1026. N-(2-Methyl-3-Chlorophenyl)-Anthranilic Acid diffusion extracellular to periplasm
   N-(2-Methyl-3-Chlorophenyl)-Anthranilic Acid [extracellular space] <=> N-(2-Methyl-3-Chlorophenyl)-Anthranilic Acid [periplasm]

1027. Glucuronate transport in via proton symport N-(2-Methyl-3-Chlorophenyl)-Anthranilic Acid, periplasmatic
   H+ [periplasm] + N-(2-Methyl-3-Chlorophenyl)-Anthranilic Acid [periplasm] => H+ [cytosol] + N-(2-Methyl-3-Chlorophenyl)-Anthranilic Acid [cytosol]

1028. Taurine diffusion extracellular to periplasm
   Taurine [extracellular space] <=> Taurine [periplasm]

1029. taurine transport via ABC system, periplasmatic, EC 3.6.3.36
   ATP [cytosol] + H2O [cytosol] + Taurine [periplasm] => ADP [cytosol] + H+ [cytosol] + phosphate [cytosol] + Taurine [cytosol]

1030. Taurocholate diffusion extracellular to periplasm
   taurocholate [extracellular space] <=> taurocholate [periplasm]

1031. taurochenodeoxycholate diffusion extracellular to periplasm
   taurochenodeoxycholate [extracellular space] <=> taurochenodeoxycholate [periplasm]

1032. Taurodeoxycholic acid diffusion extracellular to periplasm
   Taurodeoxycholic acid [extracellular space] <=> Taurodeoxycholic acid [periplasm]

1033. Troglitazone Glucuronide diffusion extracellular to periplasm
   Troglitazone Glucuronide [extracellular space] <=> Troglitazone Glucuronide [periplasm]

1034. Glucuronate transport in via proton symport Troglitazone Glucuronide, periplasmatic
   H+ [periplasm] + Troglitazone Glucuronide [periplasm] => H+ [cytosol] + Troglitazone Glucuronide [cytosol]

1035. beta-glucuronidase reaction product export Troglitazone, periplasmatic
   Troglitazone [cytosol] => Troglitazone [periplasm]

1036. Troglitazone diffusion extracellular to periplasm
   Troglitazone [extracellular space] <=> Troglitazone [periplasm]

1037. Tetrahydrofolate secretion, periplasmatic
   5,6,7,8-Tetrahydrofolate [cytosol] => 5,6,7,8-Tetrahydrofolate [periplasm]

1038. 5,6,7,8-Tetrahydrofolate diffusion extracellular to periplasm
   5,6,7,8-Tetrahydrofolate [extracellular space] <=> 5,6,7,8-Tetrahydrofolate [periplasm]

1039. Thiamin diffusion extracellular to periplasm
   Thiamin [extracellular space] <=> Thiamin [periplasm]

1040. thiamine transport via ABC system, periplasmatic
   ATP [cytosol] + H2O [cytosol] + Thiamin [periplasm] => ADP [cytosol] + H+ [cytosol] + phosphate [cytosol] + Thiamin [cytosol]

1041. Thiamine export via diffusion, periplasmatic
   Thiamin [cytosol] => Thiamin [periplasm]

1042. L-threonine diffusion extracellular to periplasm
   L-threonine [extracellular space] <=> L-threonine [periplasm]

1043. L-threonine reversible transport via proton symport, periplasmatic
   H+ [periplasm] + L-threonine [periplasm] <=> H+ [cytosol] + L-threonine [cytosol]

1044. beta-glucuronidase reaction product export thiomethyl-sulphoxide-conjugate-acetaminophen, periplasmatic
   thiomethyl-sulphoxide-conjugate-acetaminophen [cytosol] => thiomethyl-sulphoxide-conjugate-acetaminophen [periplasm]

1045. thiomethyl-sulphoxide-conjugate-acetaminophen diffusion extracellular to periplasm
   thiomethyl-sulphoxide-conjugate-acetaminophen [extracellular space] <=> thiomethyl-sulphoxide-conjugate-acetaminophen [periplasm]

1046. Thymidine diffusion extracellular to periplasm
   Thymidine [extracellular space] <=> Thymidine [periplasm]

1047. Thymidine Transport in via Proton Symport Reversible, periplasmatic
   H+ [periplasm] + Thymidine [periplasm] <=> H+ [cytosol] + Thymidine [cytosol]

1048. Thymidine Transport in via Sodium Symport, periplasmatic
   Sodium [periplasm] + Thymidine [periplasm] => Sodium [cytosol] + Thymidine [cytosol]

1049. beta-glucuronidase reaction product export Tolfenamic Acid 1A, periplasmatic
   Tolfenamic Acid 1A [cytosol] => Tolfenamic Acid 1A [periplasm]

1050. Tolfenamic Acid 1A diffusion extracellular to periplasm
   Tolfenamic Acid 1A [extracellular space] <=> Tolfenamic Acid 1A [periplasm]

1051. beta-glucuronidase reaction product export Tolfenamic Acid 1B, periplasmatic
   Tolfenamic Acid 1B [cytosol] => Tolfenamic Acid 1B [periplasm]

1052. Tolfenamic Acid 1B diffusion extracellular to periplasm
   Tolfenamic Acid 1B [extracellular space] <=> Tolfenamic Acid 1B [periplasm]

1053. beta-glucuronidase reaction product export Tolfenamic Acid 1X, periplasmatic
   Tolfenamic Acid 1X [cytosol] => Tolfenamic Acid 1X [periplasm]

1054. Tolfenamic Acid 1X diffusion extracellular to periplasm
   Tolfenamic Acid 1X [extracellular space] <=> Tolfenamic Acid 1X [periplasm]

1055. beta-glucuronidase reaction product export Tolfenamic Acid 2A, periplasmatic
   Tolfenamic Acid 2A [cytosol] => Tolfenamic Acid 2A [periplasm]

1056. Tolfenamic Acid 2A diffusion extracellular to periplasm
   Tolfenamic Acid 2A [extracellular space] <=> Tolfenamic Acid 2A [periplasm]

1057. beta-glucuronidase reaction product export Tolfenamic Acid 2, periplasmatic
   Tolfenamic Acid 2 [cytosol] => Tolfenamic Acid 2 [periplasm]

1058. Tolfenamic Acid 2 diffusion extracellular to periplasm
   Tolfenamic Acid 2 [extracellular space] <=> Tolfenamic Acid 2 [periplasm]

1059. beta-glucuronidase reaction product export Tolfenamic Acid 3, periplasmatic
   Tolfenamic Acid 3 [cytosol] => Tolfenamic Acid 3 [periplasm]

1060. Tolfenamic Acid 3 diffusion extracellular to periplasm
   Tolfenamic Acid 3 [extracellular space] <=> Tolfenamic Acid 3 [periplasm]

1061. beta-glucuronidase reaction product export Tolfenamic Acid 4, periplasmatic
   Tolfenamic Acid 4 [cytosol] => Tolfenamic Acid 4 [periplasm]

1062. Tolfenamic Acid 4 diffusion extracellular to periplasm
   Tolfenamic Acid 4 [extracellular space] <=> Tolfenamic Acid 4 [periplasm]

1063. N-(2-Hydroxymethyl-3-Chlorophenyl)-Anthranilic Acid  diffusion extracellular to periplasm
   N-(2-Hydroxymethyl-3-Chlorophenyl)-Anthranilic Acid [extracellular space] <=> N-(2-Hydroxymethyl-3-Chlorophenyl)-Anthranilic Acid [periplasm]

1064. Glucuronate transport in via proton symport N-(2-Hydroxymethyl-3-Chlorophenyl)-Anthranilic Acid, periplasmatic
   H+ [periplasm] + N-(2-Hydroxymethyl-3-Chlorophenyl)-Anthranilic Acid [periplasm] => H+ [cytosol] + N-(2-Hydroxymethyl-3-Chlorophenyl)-Anthranilic Acid [cytosol]

1065. N-(2-Hydroxymethyl-3-Chloro-4-Hydroxyphenyl)-Anthranilic Acid  diffusion extracellular to periplasm
   N-(2-Hydroxymethyl-3-Chloro-4-Hydroxyphenyl)-Anthranilic Acid [extracellular space] <=> N-(2-Hydroxymethyl-3-Chloro-4-Hydroxyphenyl)-Anthranilic Acid [periplasm]

1066. Glucuronate transport in via proton symport N-(2-Hydroxymethyl-3-Chloro-4-Hydroxyphenyl)-Anthranilic Acid, periplasmatic
   H+ [periplasm] + N-(2-Hydroxymethyl-3-Chloro-4-Hydroxyphenyl)-Anthranilic Acid [periplasm] => H+ [cytosol] + N-(2-Hydroxymethyl-3-Chloro-4-Hydroxyphenyl)-Anthranilic Acid [cytosol]

1067. N-(2-Formyl-3-Chlorophenyl) Anthranilic Acid  diffusion extracellular to periplasm
   N-(2-Formyl-3-Chlorophenyl) Anthranilic Acid [extracellular space] <=> N-(2-Formyl-3-Chlorophenyl) Anthranilic Acid [periplasm]

1068. Glucuronate transport in via proton symport N-(2-Formyl-3-Chlorophenyl) Anthranilic Acid, periplasmatic
   H+ [periplasm] + N-(2-Formyl-3-Chlorophenyl) Anthranilic Acid [periplasm] => H+ [cytosol] + N-(2-Formyl-3-Chlorophenyl) Anthranilic Acid [cytosol]

1069. Tolfenamic Acid M4A diffusion extracellular to periplasm
   Tolfenamic Acid M4A [extracellular space] <=> Tolfenamic Acid M4A [periplasm]

1070. Glucuronate transport in via proton symport Tolfenamic Acid M4A, periplasmatic
   H+ [periplasm] + Tolfenamic Acid M4A [periplasm] => H+ [cytosol] + Tolfenamic Acid M4A [cytosol]

1071. N-(2-Methyl-3- Chloro-4-Hydroxyphenyl)-Anthranilic Acid  diffusion extracellular to periplasm
   N-(2-Methyl-3- Chloro-4-Hydroxyphenyl)-Anthranilic Acid [extracellular space] <=> N-(2-Methyl-3- Chloro-4-Hydroxyphenyl)-Anthranilic Acid [periplasm]

1072. Glucuronate transport in via proton symport N-(2-Methyl-3- Chloro-4-Hydroxyphenyl)-Anthranilic Acid, periplasmatic
   H+ [periplasm] + N-(2-Methyl-3- Chloro-4-Hydroxyphenyl)-Anthranilic Acid [periplasm] => H+ [cytosol] + N-(2-Methyl-3- Chloro-4-Hydroxyphenyl)-Anthranilic Acid [cytosol]

1073. Tolfenamic Acid M5A diffusion extracellular to periplasm
   Tolfenamic Acid M5A [extracellular space] <=> Tolfenamic Acid M5A [periplasm]

1074. Glucuronate transport in via proton symport Tolfenamic Acid M5A, periplasmatic
   H+ [periplasm] + Tolfenamic Acid M5A [periplasm] => H+ [cytosol] + Tolfenamic Acid M5A [cytosol]

1075. Tolfenamic Acid M5B diffusion extracellular to periplasm
   Tolfenamic Acid M5B [extracellular space] <=> Tolfenamic Acid M5B [periplasm]

1076. Glucuronate transport in via proton symport Tolfenamic Acid M5B, periplasmatic
   H+ [periplasm] + Tolfenamic Acid M5B [periplasm] => H+ [cytosol] + Tolfenamic Acid M5B [cytosol]

1077. N-(2-Methyl-3-Chloro-5-Hydroxyphenyl)-Anthranilic Acid  diffusion extracellular to periplasm
   N-(2-Methyl-3-Chloro-5-Hydroxyphenyl)-Anthranilic Acid [extracellular space] <=> N-(2-Methyl-3-Chloro-5-Hydroxyphenyl)-Anthranilic Acid [periplasm]

1078. Glucuronate transport in via proton symport N-(2-Methyl-3-Chloro-5-Hydroxyphenyl)-Anthranilic Acid, periplasmatic
   H+ [periplasm] + N-(2-Methyl-3-Chloro-5-Hydroxyphenyl)-Anthranilic Acid [periplasm] => H+ [cytosol] + N-(2-Methyl-3-Chloro-5-Hydroxyphenyl)-Anthranilic Acid [cytosol]

1079. beta-glucuronidase reaction product export N-(2-Methyl-3-Chloro-5-Hydroxyphenyl)-Anthranilic Acid, periplasmatic
   N-(2-Methyl-3-Chloro-5-Hydroxyphenyl)-Anthranilic Acid [cytosol] => N-(2-Methyl-3-Chloro-5-Hydroxyphenyl)-Anthranilic Acid [periplasm]

1080. N-(2-Carboxy-3-Chlorophenyl)-Anthranilic Acid  diffusion extracellular to periplasm
   N-(2-Carboxy-3-Chlorophenyl)-Anthranilic Acid [extracellular space] <=> N-(2-Carboxy-3-Chlorophenyl)-Anthranilic Acid [periplasm]

1081. Glucuronate transport in via proton symport N-(2-Carboxy-3-Chlorophenyl)-Anthranilic Acid, periplasmatic
   H+ [periplasm] + N-(2-Carboxy-3-Chlorophenyl)-Anthranilic Acid [periplasm] => H+ [cytosol] + N-(2-Carboxy-3-Chlorophenyl)-Anthranilic Acid [cytosol]

1082. N-(2-Methyl-3-Chloro-4-Metoxyphenyl)-Anthranilic Acid  diffusion extracellular to periplasm
   N-(2-Methyl-3-Chloro-4-Metoxyphenyl)-Anthranilic Acid [extracellular space] <=> N-(2-Methyl-3-Chloro-4-Metoxyphenyl)-Anthranilic Acid [periplasm]

1083. Glucuronate transport in via proton symport N-(2-Methyl-3-Chloro-4-Metoxyphenyl)-Anthranilic Acid, periplasmatic
   H+ [periplasm] + N-(2-Methyl-3-Chloro-4-Metoxyphenyl)-Anthranilic Acid [periplasm] => H+ [cytosol] + N-(2-Methyl-3-Chloro-4-Metoxyphenyl)-Anthranilic Acid [cytosol]

1084. beta-glucuronidase reaction product export Tolfenamic Acid, periplasmatic
   Tolfenamic Acid [cytosol] => Tolfenamic Acid [periplasm]

1085. Tolfenamic Acid diffusion extracellular to periplasm
   Tolfenamic Acid [extracellular space] <=> Tolfenamic Acid [periplasm]

1086. Telmisartan Glucuronide diffusion extracellular to periplasm
   Telmisartan Glucuronide [extracellular space] <=> Telmisartan Glucuronide [periplasm]

1087. Glucuronate transport in via proton symport Telmisartan Glucuronide, periplasmatic
   H+ [periplasm] + Telmisartan Glucuronide [periplasm] => H+ [cytosol] + Telmisartan Glucuronide [cytosol]

1088. beta-glucuronidase reaction product export Telmisartan, periplasmatic
   Telmisartan [cytosol] => Telmisartan [periplasm]

1089. Telmisartan diffusion extracellular to periplasm
   Telmisartan [extracellular space] <=> Telmisartan [periplasm]

1090. beta-glucuronidase reaction product export thiomethyl-conjugate-acetaminophen, periplasmatic
   thiomethyl-conjugate-acetaminophen [cytosol] => thiomethyl-conjugate-acetaminophen [periplasm]

1091. thiomethyl-conjugate-acetaminophen diffusion extracellular to periplasm
   thiomethyl-conjugate-acetaminophen [extracellular space] <=> thiomethyl-conjugate-acetaminophen [periplasm]

1092. Trimethylamine N-oxide diffusion extracellular to periplasm
   Trimethylamine N-oxide [extracellular space] <=> Trimethylamine N-oxide [periplasm]

1093. trimethylamine diffusion extracellular to periplasm
   trimethylamine [extracellular space] <=> trimethylamine [periplasm]

1094. Tolcapone N-Acetyl Amino Glucuronide diffusion extracellular to periplasm
   Tolcapone N-Acetyl Amino Glucuronide [extracellular space] <=> Tolcapone N-Acetyl Amino Glucuronide [periplasm]

1095. Glucuronate transport in via proton symport Tolcapone N-Acetyl Amino Glucuronide, periplasmatic
   H+ [periplasm] + Tolcapone N-Acetyl Amino Glucuronide [periplasm] => H+ [cytosol] + Tolcapone N-Acetyl Amino Glucuronide [cytosol]

1096. beta-glucuronidase reaction product export Tolcapone N-Acetyl Amino Metabolite, periplasmatic
   Tolcapone N-Acetyl Amino Metabolite [cytosol] => Tolcapone N-Acetyl Amino Metabolite [periplasm]

1097. Tolcapone N-Acetyl Amino Metabolite diffusion extracellular to periplasm
   Tolcapone N-Acetyl Amino Metabolite [extracellular space] <=> Tolcapone N-Acetyl Amino Metabolite [periplasm]

1098. Tolcapone Amine Glucuronide diffusion extracellular to periplasm
   Tolcapone Amine Glucuronide [extracellular space] <=> Tolcapone Amine Glucuronide [periplasm]

1099. Glucuronate transport in via proton symport Tolcapone Amine Glucuronide, periplasmatic
   H+ [periplasm] + Tolcapone Amine Glucuronide [periplasm] => H+ [cytosol] + Tolcapone Amine Glucuronide [cytosol]

1100. beta-glucuronidase reaction product export Tolcapone Amine Derivative, periplasmatic
   Tolcapone Amine Derivative [cytosol] => Tolcapone Amine Derivative [periplasm]

1101. Tolcapone Amine Derivative diffusion extracellular to periplasm
   Tolcapone Amine Derivative [extracellular space] <=> Tolcapone Amine Derivative [periplasm]

1102. Tolcapone 3-Beta-D-Glucuronide diffusion extracellular to periplasm
   Tolcapone 3-Beta-D-Glucuronide [extracellular space] <=> Tolcapone 3-Beta-D-Glucuronide [periplasm]

1103. Glucuronate transport in via proton symport Tolcapone 3-Beta-D-Glucuronide, periplasmatic
   H+ [periplasm] + Tolcapone 3-Beta-D-Glucuronide [periplasm] => H+ [cytosol] + Tolcapone 3-Beta-D-Glucuronide [cytosol]

1104. beta-glucuronidase reaction product export Tolcapone?Ñ?è, periplasmatic
   Tolcapone [cytosol] => Tolcapone [periplasm]

1105. Tolcapone?Ñ?è diffusion extracellular to periplasm
   Tolcapone [extracellular space] <=> Tolcapone [periplasm]

1106. beta-glucuronidase reaction product export Tempol Hydroxylamine, periplasmatic
   Tempol Hydroxylamine [cytosol] => Tempol Hydroxylamine [periplasm]

1107. Tempol Hydroxylamine diffusion extracellular to periplasm
   Tempol Hydroxylamine [extracellular space] <=> Tempol Hydroxylamine [periplasm]

1108. Tempol 1-O-Glucuronide And 4-O-Glucoside diffusion extracellular to periplasm
   Tempol 1-O-Glucuronide And 4-O-Glucoside [extracellular space] <=> Tempol 1-O-Glucuronide And 4-O-Glucoside [periplasm]

1109. Glucuronate transport in via proton symport Tempol 1-O-Glucuronide And 4-O-Glucoside, periplasmatic
   H+ [periplasm] + Tempol 1-O-Glucuronide And 4-O-Glucoside [periplasm] => H+ [cytosol] + Tempol 1-O-Glucuronide And 4-O-Glucoside [cytosol]

1110. Tempol 4-O-Glucuronide diffusion extracellular to periplasm
   Tempol 4-O-Glucuronide [extracellular space] <=> Tempol 4-O-Glucuronide [periplasm]

1111. Glucuronate transport in via proton symport Tempol 4-O-Glucuronide, periplasmatic
   H+ [periplasm] + Tempol 4-O-Glucuronide [periplasm] => H+ [cytosol] + Tempol 4-O-Glucuronide [cytosol]

1112. beta-glucuronidase reaction product export Tempol 4-O-Glucoside, periplasmatic
   Tempol 4-O-Glucoside [cytosol] => Tempol 4-O-Glucoside [periplasm]

1113. Tempol 4-O-Glucoside diffusion extracellular to periplasm
   Tempol 4-O-Glucoside [extracellular space] <=> Tempol 4-O-Glucoside [periplasm]

1114. Trehalose diffusion extracellular to periplasm
   Trehalose [extracellular space] <=> Trehalose [periplasm]

1115. trehalose transport via PEP:Pyr PTS, periplasmatic, EC 2.7.1.69
   Phosphoenolpyruvate [cytosol] + Trehalose [periplasm] => Pyruvate [cytosol] + alpha,alpha-Trehalose 6-phosphate [cytosol]

1116. L-tryptophan diffusion extracellular to periplasm
   L-tryptophan [extracellular space] <=> L-tryptophan [periplasm]

1117. L-tryptophan reversible transport via proton symport, periplasmatic
   H+ [periplasm] + L-tryptophan [periplasm] <=> H+ [cytosol] + L-tryptophan [cytosol]

1118. thiomethyl-sulphoxide-acetaminophen-glucuronide diffusion extracellular to periplasm
   thiomethyl-sulphoxide-acetaminophen-glucuronide [extracellular space] <=> thiomethyl-sulphoxide-acetaminophen-glucuronide [periplasm]

1119. Glucuronate transport in via proton symport thiomethyl-sulphoxide-acetaminophen-glucuronide, periplasmatic
   H+ [periplasm] + thiomethyl-sulphoxide-acetaminophen-glucuronide [periplasm] => H+ [cytosol] + thiomethyl-sulphoxide-acetaminophen-glucuronide [cytosol]

1120. thiosulfate(2-) diffusion extracellular to periplasm
   thiosulfate(2-) [extracellular space] <=> thiosulfate(2-) [periplasm]

1121. thiosulfate transport via ABC system, periplasmatic, EC 3.6.3.25
   ATP [cytosol] + H2O [cytosol] + thiosulfate(2-) [periplasm] => ADP [cytosol] + H+ [cytosol] + phosphate [cytosol] + thiosulfate(2-) [cytosol]

1122. tetradecanoate (n-C14:0) diffusion extracellular to periplasm
   tetradecanoate (n-C14:0) [extracellular space] <=> tetradecanoate (n-C14:0) [periplasm]

1123. Tetradecanoate transport via proton symport, periplasmatic
   H+ [periplasm] + tetradecanoate (n-C14:0) [periplasm] => H+ [cytosol] + tetradecanoate (n-C14:0) [cytosol]

1124. L-tyrosine diffusion extracellular to periplasm
   L-tyrosine [extracellular space] <=> L-tyrosine [periplasm]

1125. L-tyrosine reversible transport via proton symport, periplasmatic
   H+ [periplasm] + L-tyrosine [periplasm] <=> H+ [cytosol] + L-tyrosine [cytosol]

1126. uracil diffusion extracellular to periplasm
   uracil [extracellular space] <=> uracil [periplasm]

1127. uracil transport in via proton symport, periplasmatic
   H+ [periplasm] + uracil [periplasm] => H+ [cytosol] + uracil [cytosol]

1128. Uridine diffusion extracellular to periplasm
   Uridine [extracellular space] <=> Uridine [periplasm]

1129. Uridine Transport in via Proton Symport Reversible, periplasmatic
   H+ [periplasm] + Uridine [periplasm] <=> H+ [cytosol] + Uridine [cytosol]

1130. Uridine Transport in via Sodium Symport, periplasmatic
   Sodium [periplasm] + Uridine [periplasm] => Sodium [cytosol] + Uridine [cytosol]

1131. L-valine diffusion extracellular to periplasm
   L-valine [extracellular space] <=> L-valine [periplasm]

1132. L-valine transport via ABC system, periplasmatic
   ATP [cytosol] + H2O [cytosol] + L-valine [periplasm] => ADP [cytosol] + H+ [cytosol] + phosphate [cytosol] + L-valine [cytosol]

1133. L-valine reversible transport via proton symport, periplasmatic
   H+ [periplasm] + L-valine [periplasm] <=> H+ [cytosol] + L-valine [cytosol]

1134. Xanthine diffusion extracellular to periplasm
   Xanthine [extracellular space] <=> Xanthine [periplasm]

1135. xanthine transport in via proton symport, periplasmatic
   H+ [periplasm] + Xanthine [periplasm] => H+ [cytosol] + Xanthine [cytosol]

1136. aldehydo-D-xylose diffusion extracellular to periplasm
   aldehydo-D-xylose [extracellular space] <=> aldehydo-D-xylose [periplasm]

1137. D-xylose transport via ABC system, periplasmatic
   ATP [cytosol] + H2O [cytosol] + aldehydo-D-xylose [periplasm] => ADP [cytosol] + H+ [cytosol] + phosphate [cytosol] + aldehydo-D-xylose [cytosol]

1138. D-Xylose Reversible Transport, periplasmatic
   aldehydo-D-xylose [periplasm] <=> aldehydo-D-xylose [cytosol]

1139. Zinc diffusion extracellular to periplasm
   Zinc [extracellular space] <=> Zinc [periplasm]

1140. zinc transport via ABC system, periplasmatic, EC 3.6.3.5
   ATP [cytosol] + H2O [cytosol] + Zinc [periplasm] => ADP [cytosol] + H+ [cytosol] + phosphate [cytosol] + Zinc [cytosol]

Subsystem: Transport, periplasmatic